KBase model GCF_000265425.1: Thiamine metabolism
Organism: Terriglobus roseus DSM 18391
6 reactions and 6 genes.
The model file names no subsystems; reactions are grouped by the subsystem or pathway that their identifiers have in BiGG, VMH, KEGG or MetaCyc, so a group may be only a fragment of its pathway.

1. ATP:4-amino-5-hydroxymethyl-2-methylpyrimidine 5-phosphotransferase, EC 2.7.1.49
   ATP + Toxopyrimidine <-> ADP + H+ + 4-Amino-5-phosphomethyl-2-methylpyrimidine  (cytosol)
   Genes: TERRO_RS09570
   KEGG R03471

2. ATP:4-amino-2-methyl-5-phosphomethylpyrimidine phosphotransferase, EC 2.7.4.7
   ATP + H+ + 4-Amino-5-phosphomethyl-2-methylpyrimidine <-> ADP + 4-Amino-2-methyl-5-diphosphomethylpyrimidine  (cytosol)
   Genes: TERRO_RS09570
   KEGG R04509

3. 2-methyl-4-amino-5-hydroxymethylpyrimidine-diphosphate:4-methyl-5-(2-phosphoethyl)-thiazole 2-methyl-4-aminopyridine-5-methenyltransferase, EC 2.5.1.3
   4-Methyl-5--2-phosphoethyl-thiazole + 4-Amino-2-methyl-5-diphosphomethylpyrimidine <-> PPi + Thiamine phosphate  (cytosol)
   Genes: TERRO_RS01510 and TERRO_RS08580
   KEGG R03223

4. ATP:thiamin-phosphate phosphotransferase, EC 2.7.4.16
   ATP + H+ + Thiamine phosphate <-> ADP + TPP  (cytosol)
   Genes: TERRO_RS04310
   KEGG R00617

5. glycine oxidase, EC 1.4.3.19
   Glycine -> 3 H+ + Iminoglycine  (cytosol)
   Genes: TERRO_RS17460
   KEGG R07463

6. 1-Deoxy-D-xylulose-5-phosphate pyruvate-lyase (carboxylating), EC 2.2.1.7
   Pyruvate + H+ + Glyceraldehyde3-phosphate -> CO2 + 1-deoxy-D-xylulose5-phosphate  (cytosol)
   Genes: TERRO_RS17015
   KEGG R05636